Model Exported from COBRA Toolbox (emilpaulitz/PCM): MetaCyc:gluconeogenesis I
Organism: Arabidopsis thaliana
11 reactions and 20 genes.

reaction | equation | compartment | EC | gene rule | PMID
(S)-Malate:NADP+ oxidoreductase(oxaloacetate-decarboxylating) | NADP+ + Malate => NADPH + CO2, carbon dioxide + Pyruvate | chloroplast | 1.1.1.40 | EZV62_003771 or lcl_VAHF01000005.1_prot_TXG61457.1_745 or lcl_VAHF01000005.1_prot_TXG61979.1_1267 | -
ATP:pyruvate,water phosphotransferase | H2O, water + Adenosine 5-triphosphate + Pyruvate => Orthophosphate + Adenosine 5-monophosphate + Phosphoenolpyruvate + 2 H+, proton | chloroplast | 2.7.9.2 | GRMZM2G412611_T01.CDS | -
2-phospho-D-glycerate hydro-lyase (phosphoenolpyruvate-forming) | 2-Phosphoglycerate <=> H2O, water + Phosphoenolpyruvate | chloroplast | 4.2.1.11 | EZV62_024076 or lcl_VAHF01000011.1_prot_TXG51552.1_1394 | -
D-Fructose-1,6-bisphosphate 1-phosphohydrolase | H2O, water + Fructose 1,6-bisphosphate => Orthophosphate + 2 H+, proton + D-Fructose 6-phosphate | chloroplast | 3.1.3.11 | EZV62_016560 or lcl_VAHF01000007.1_prot_TXG58731.1_1275 | -
(S)-malate:NAD+ oxidoreductase | NAD+ + Malate <=> NADH + Oxaloacetate + H+, proton | chloroplast | 1.1.1.37 | EZV62_024258 | -
D-fructose-1,6-bisphosphate D-glyceraldehyde-3-phosphate-lyase (glycerone-phosphate-forming) | Fructose 1,6-bisphosphate <=> 4 H+, proton + Dihydroxyacetone phosphate + Glyceraldehyde 3-phosphate | chloroplast | 4.1.2.13 | EZV62_011649 or EZV62_018593 or lcl_VAHF01000004.1_prot_TXG64655.1_2231 or lcl_VAHF01000008.1_prot_TXG57280.1_1550 | -
D-glyceraldehyde-3-phosphate aldose-ketose-isomerase | Glyceraldehyde 3-phosphate <=> Dihydroxyacetone phosphate | chloroplast | 5.3.1.1 | EZV62_011836 or lcl_VAHF01000004.1_prot_TXG64743.1_2319 or lcl_VAHF01000004.1_prot_TXG64744.1_2320 or lcl_VAHF01000004.1_prot_TXG64842.1_2418 or lcl_VAHF01000004.1_prot_TXG64844.1_2420 | -
alpha-D-Glucose 6-phosphate ketol-isomerase | alpha-D-Glucose 6-phosphate <=> D-Fructose 6-phosphate | chloroplast | 5.3.1.9 | EZV62_021865 | -
D-phosphoglycerate 2,3-phosphomutase | 2-Phosphoglycerate <=> 3-Phosphoglycerate | chloroplast | 5.4.2.11, 5.4.2.12 | - | -
ATP:3-phospho-D-glycerate 1-phosphotransferase | Adenosine 5-triphosphate + 3-Phosphoglycerate <=> Adenosine 5-diphosphate + 3-Phospho-D-glyceroyl phosphate | chloroplast | 2.7.2.3 | lcl_VAHF01000002.1_prot_TXG71303.1_3160 | -
(S)-malate:NAD+ oxidoreductase (decarboxylating) | NAD+ + Malate => NADH + CO2, carbon dioxide + Pyruvate | chloroplast | 1.1.1.38, 1.1.1.39 | - | -